One subsystem of BPE_RA7 (Devlin-Moyer/macaw), a genome-scale metabolic model of an organism or community that the file does not name: 5 reactions and 4 genes.

1. transaldolase, EC 2.2.1.2
   Sedoheptulose7-phosphate + D-glyceraldehyde 3-phosphate ⇌ D-erythrose 4-phosphate + beta-D-fructofuranose 6-phosphate  (system)
   Genes: BP1451

2. transketolase;D-fructose 6-phosphate:D-glyceraldehyde-3-phosphate glycolaldehydetransferase, EC 2.2.1.1
   D-erythrose 4-phosphate + D-xylulose 5-phosphate ⇌ beta-D-fructofuranose 6-phosphate + D-glyceraldehyde 3-phosphate  (system)
   Genes: BP0999

3. sedoheptulose-7-phosphate:D-glyceraldehyde-3-phosphate glycoaldehyde transferase;transketolase, EC 2.2.1.1
   Sedoheptulose7-phosphate + D-glyceraldehyde 3-phosphate ⇌ ribose-5-phosphate + D-xylulose 5-phosphate  (system)
   Genes: BP0999

4. ribose-5-phosphate isomerase A;ribose 5-phosphate isomerase, EC 5.3.1.6
   ribose-5-phosphate ⇌ D-ribulose 5-phosphate  (system)
   Genes: BP2339

5. ribulose phosphate 3-epimerase;ribulose-phosphate 3-epimerase;pentose-5-phosphate 3-epimerase, EC 5.1.3.1
   D-ribulose 5-phosphate ⇌ D-xylulose 5-phosphate  (system)
   Genes: BP3266

Subsystem: formaldehyde assimilation II (RuMP Cycle)